Result_S_aureus_iSB619 (ankueken/SCC): Vitamins & Cofactor Biosynthesis
Organism: Staphylococcus aureus subsp. aureus N315
6 reactions and 5 genes.

- acyl carrier protein + H2O => apoprotein + H+ + Pantetheine 4'-phosphate in the cytosol. [acyl-carrier-protein] phosphodiesterase (EC 3.1.4.14), encoded by SA0204.
- GTP + H2O <=> 2-Amino-4-hydroxy-6-(erythro-1,2,3-trihydroxypropyl)dihydropteridine triphosphate + Formate + H+ in the cytosol. GTP cyclohydrolase I (EC 3.5.4.16), encoded by SA0683. The reaction involves hydrolysis of two C-N bonds and isomerization of the pentose unit; the recyclization may be non-enzymic
- Farnesyl diphosphate + H2O + Protoheme => Heme O + Diphosphate in the cytosol. Heme O synthase (EC 2.5.1.-), encoded by SA0965.
- 2 H+ + 5,10-Methylenetetrahydrofolate + NADH => 5-Methyltetrahydrofolate + NAD+ in the cytosol. 5,10-methylenetetrahydrofolate reductase (NADH) (EC 1.5.1.20), no gene assigned. tv
added the EC number - Ying.
- ATP + H+ + Nicotinate D-ribonucleotide => Deamino-NAD+ + Diphosphate in the cytosol. nicotinate-nucleotide adenylyltransferase (EC 2.7.7.18), encoded by SA1422.
- O-Succinylbenzoyl-CoA <=> CoA + 1,4-Dihydroxy-2-naphthoate in the cytosol. naphthoate synthase (reversible) (EC 4.1.3.36), encoded by SA0898. made reversible for staph (SAB)

Genes: SA0204, SA0683, SA0965, SA1422, SA0898